Cardiolipin Biosynthesis CL(20:3(11Z,14Z,17Z)/18:1(9Z)/18:2(9Z,12Z)/20:3(11Z,14Z,17Z)) (SMP0321121)

Organism: Mus musculus
Category: Metabolite Pathway / Metabolic

Summary:
Cardiolipin (CL) is an important component of the inner mitochondrial membrane where it constitutes about 20% of the total lipid composition. It is essential for the optimal function of numerous enzymes that are involved in mitochondrial energy metabolism (Wikipedia). Cardiolipin biosynthesis occurs mainly in the mitochondria, but there also exists an alternative synthesis route for CDP-diacylglycerol that takes place in the endoplasmic reticulum. This second route may supplement this pathway. All membrane-localized enzymes are coloured dark green in the image. First, dihydroxyacetone phosphate (or glycerone phosphate) from glycolysis is used by the cytosolic enzyme glycerol-3-phosphate dehydrogenase [NAD(+)] to synthesize sn-glycerol 3-phosphate. Second, the mitochondrial outer membrane enzyme glycerol-3-phosphate acyltransferase esterifies an acyl-group to the sn-1 position of sn-glycerol 3-phosphate to form 1-acyl-sn-glycerol 3-phosphate (lysophosphatidic acid or LPA). Third, the enzyme 1-acyl-sn-glycerol-3-phosphate acyltransferase converts LPA into phosphatidic acid (PA or 1,2-diacyl-sn-glycerol 3-phosphate) by esterifying an acyl-group to the sn-2 position of the glycerol backbone. PA is then transferred to the inner mitochondrial membrane to continue cardiolipin synthesis. Fourth, magnesium-dependent phosphatidate cytidylyltransferase catalyzes the conversion of PA into CDP-diacylglycerol. Fifth, CDP-diacylglycerol--glycerol-3-phosphate 3-phosphatidyltransferase synthesizes phosphatidylglycerophosphate (PGP). Sixth, phosphatidylglycerophosphatase and protein-tyrosine phosphatase dephosphorylates PGP to form phosphatidylglycerol (PG). Last, cardiolipin synthase catalyzes the synthesis of cardiolipin by transferring a phosphatidyl group from a second CDP-diacylglycerol to PG. It requires a divalent metal cation cofactor.

Reactions among these elements:
1. Dihydroxyacetone phosphate + NADH => Glycerol 3-phosphate + NAD; catalysed by Glycerol-3-phosphate dehydrogenase [NAD(+)], cytoplasmic (Gpd1)

Proteins:
Glycerol-3-phosphate dehydrogenase [NAD(+)], cytoplasmic (Gpd1, P13707); Glycerol-3-phosphate dehydrogenase [NAD(+)], cytoplasmic (Gpd1, Q5DTS5); 1-Acyl-sn-glycerol-3-phosphate acyltransferase epsilon (Agpat5, Q9D1E8); 1-acyl-sn-glycerol-3-phosphate acyltransferase epsilon (Agpat5, Q8CGN6); Phosphatidate cytidylyltransferase 2 (Cds2, Q99L43); Phosphatidate cytidylyltransferase 2 (Cds2, Q6NSU1); CDP-diacylglycerol--glycerol-3-phosphate 3-phosphatidyltransferase, mitochondrial (Pgs1, Q8BHF7); CDP-diacylglycerol--glycerol-3-phosphate 3-phosphatidyltransferase, mitochondrial (Pgs1, Q8R4R7); Phosphatidylglycerophosphatase and protein-tyrosine phosphatase 1 (Ptpmt1, Q66GT5); Phosphatidylglycerophosphatase and protein-tyrosine phosphatase 1 (Ptpmt1, Q9D622); Glycerol-3-phosphate acyltransferase; Cardiolipin synthase

Genes in the diagram:
Gpam, Crls1

Metabolites:
Coenzyme A; Cytidine monophosphate; Cytidine triphosphate; Dihydroxyacetone phosphate; Eicosatrienoyl-CoA; Glycerol 3-phosphate; Hydrogen Ion; NAD; NADH; Oleoyl-CoA; PG(16:0/16:0); Phosphate; Pyrophosphate; Water

References:
PMID 3027100, PMID 3755721, PMID 3015943, PMID 1721057, PMID 16682971, PMID 16141072